# beta-Lactam resistance - Enterobacter sp. N18-03635
KEGG pathway enb01501
Organism: Enterobacter sp. N18-03635 (Prokaryotes > Bacteria > Enterobacteria > Enterobacter)
Projected from a reference pathway through KEGG orthologs, so not all of it need apply to this organism.
Class: Human Diseases > Drug resistance: antimicrobial

[Interactions and regulation (reference wiring, genes placed by orthology)]
  UDPMurNAc(oyl-L-Ala-D-gamma-Glu-L-Lys-D-Ala-D-Ala) inhibits ELK40_00695 [ampR]/ELK40_02710 [ampR].
  ELK40_08095 [ompF] activates beta-Lactam antibiotics.
  beta-Lactam antibiotics inhibits ELK40_20970 [mrcA], ELK40_06625 [mrdA], ftsI and the complex of ELK40_05760 [acrB]/ELK40_06145 [acrB]/ELK40_12820 [adeB] + ELK40_05765 [acrA] + tolC/ELK40_10930 [oprM].
  beta-Lactam antibiotics indirectly activates ampG and oppA group (oppA, oppB, oppC, ELK40_08320 [oppA], ELK40_12610 [oppA], ELK40_13120 [oppD], ELK40_13115 [oppF]).
  oppA group indirectly activates ELK40_09010 [nagZ].
  ampG indirectly activates ELK40_09010 [nagZ].
  ELK40_09010 [nagZ] indirectly inhibits ELK40_00695 [ampR]/ELK40_02710 [ampR].
  ompC activates beta-Lactam antibiotics.
  ELK40_12800 [adeS] indirectly activates ELK40_12820 [adeB].
  ampC inhibits beta-Lactam antibiotics.
  blaFRI inhibits beta-Lactam antibiotics.
  ELK40_12805 [adeR] indirectly activates ELK40_12820 [adeB].

[Genes]
  ELK40_08095: phosphoporin PhoE [K09476]
  ompC (ELK40_11900): porin OmpC [K09475]
  ompC (ELK40_15675): porin OmpC [K09475]
  ampG (ELK40_05530): muropeptide MFS transporter AmpG [K08218]
  ELK40_09010: beta-N-acetylhexosaminidase [K01207; EC 3.2.1.52]
  ELK40_00695: LysR family transcriptional regulator [K17850]
  ELK40_02710: LysR family transcriptional regulator [K17850]
  ELK40_08320: oligopeptide ABC transporter substrate-binding protein OppA [K15580]
  ELK40_12610: peptide ABC transporter substrate-binding protein [K15580]
  oppA (ELK40_13135): oligopeptide ABC transporter substrate-binding protein OppA [K15580]
  oppB (ELK40_13130): oligopeptide ABC transporter permease OppB [K15581]
  oppC (ELK40_13125): oligopeptide ABC transporter permease OppC [K15582]
  ELK40_13120: ABC transporter ATP-binding protein [K15583]
  ELK40_13115: ABC transporter ATP-binding protein [K10823]
  blaFRI (ELK40_00690): FRI family carbapenem-hydrolyzing class A beta-lactamase [K17836; EC 3.5.2.6]
  ELK40_05765: multidrug efflux RND transporter periplasmic adaptor subunit AcrA [K03585]
  ELK40_05760: multidrug efflux RND transporter permease subunit [K18138]
  ELK40_06145: efflux RND transporter permease subunit [K18138]
  ELK40_10930: efflux transporter outer membrane subunit [K18139]
  ELK40_12800: HAMP domain-containing histidine kinase [K18143; EC 2.7.13.3]
  ELK40_12805: response regulator transcription factor [K18144]
  ELK40_12820: multidrug efflux RND transporter permease subunit [K18146]
  tolC (ELK40_19410): outer membrane channel protein TolC [K12340]
  ELK40_20970: carboxypeptidase/penicillin-binding protein 1A [K05366; EC 2.4.99.28, 3.4.16.4]
  ELK40_06625: penicillin-binding protein 2 [K05515; EC 3.4.16.4]
  ftsI (ELK40_13795): peptidoglycan glycosyltransferase FtsI [K03587; EC 3.4.16.4]
  ftsI (ELK40_04275): peptidoglycan glycosyltransferase FtsI [K03587; EC 3.4.16.4]
  ampC (ELK40_02705): CMY2/MIR/ACT/EC family class C beta-lactamase [K19215; EC 3.5.2.6]
